bin26_SPAdes_re-assembly_contigs.fa_assembly.RAST.mdl (vicru93/Community-scale-metabolic-modelling-in-AD): Glycerolipid metabolism
Organism: an organism or community that the file does not name
3 reactions and 6 genes.
The model file names no subsystems; reactions are grouped by the subsystem or pathway that their identifiers have in BiGG, VMH, KEGG or MetaCyc, so a group may be only a fragment of its pathway.

reaction | equation | compartment | EC | gene rule | PMID
glycerol:NAD+ 2-oxidoreductase | NADH + H+ + Glycerone => NAD + Glycerol | cytosol | 1.1.1.6 | - | -
ATP:glycerol 3-phosphotransferase | ATP + Glycerol => ADP + H+ + Glycerol-3-phosphate | cytosol | 2.7.1.30 | bin26_SPAdes_re-assembly_contigs.fa_assembly.RAST.CDS.133_mRNA and bin26_SPAdes_re-assembly_contigs.fa_assembly.RAST.CDS.133 and bin26_SPAdes_re-assembly_contigs.fa_assembly.RAST.CDS.386 and bin26_SPAdes_re-assembly_contigs.fa_assembly.RAST.CDS.386_mRNA | -
Glycerol:NAD+ oxidoreductase | NAD + Glycerol <=> NADH + H+ + D-Glyceraldehyde | cytosol | 1.1.1.21, 1.1.1.1, 1.1.1.72, 1.1.1.- | bin26_SPAdes_re-assembly_contigs.fa_assembly.RAST.CDS.467_mRNA and bin26_SPAdes_re-assembly_contigs.fa_assembly.RAST.CDS.467 | -